(aminomethyl)phosphonate degradation in Erythranthe guttata
Subsystem of Erythranthe_guttata_SEED_model (dengxiao01/model_contorl), a genome-scale metabolic model of Erythranthe guttata. It holds 5 reactions and 10 genes.
The model file names no subsystems; reactions are grouped by the subsystem or pathway that their identifiers have in BiGG, VMH, KEGG or MetaCyc, so a group may be only a fragment of its pathway.

1. diphosphate phosphohydrolase, EC 3.6.1.1
   H2O + PPi ⇌ 2 Phosphate + H+  (cytosol_0)
   Genes: (Migut.J00366.1 or Migut.E00718.1 or Migut.B00508.1 or Migut.A01064.1 or Migut.H02533.1) or (Migut.I00743.1 or Migut.J01188.1 or Migut.M01833.1 or Migut.K00405.1 or Migut.D01085.1)

2. diphosphate phosphohydrolase d0, EC 3.6.1.1
   H2O + PPi ⇌ 2 Phosphate + H+  (stroma_0)
   Genes: Migut.J00366.1 or Migut.E00718.1 or Migut.B00508.1 or Migut.A01064.1 or Migut.H02533.1

3. diphosphate phosphohydrolase g0, EC 3.6.1.1
   H2O + PPi ⇌ 2 Phosphate + H+  (Golgi_0)
   Genes: Migut.I00743.1 or Migut.J01188.1 or Migut.M01833.1 or Migut.K00405.1 or Migut.D01085.1

4. diphosphate phosphohydrolase v0, EC 3.6.1.1
   H2O + PPi ⇌ 2 Phosphate + H+  (vacuole_0)
   Genes: Migut.I00743.1 or Migut.J01188.1 or Migut.M01833.1 or Migut.K00405.1 or Migut.D01085.1

5. diphosphate phosphohydrolase w0, EC 3.6.1.1
   H2O + PPi ⇌ 2 Phosphate + H+  (cell_Wall_0)
   Genes: Migut.I00743.1 or Migut.J01188.1 or Migut.M01833.1 or Migut.K00405.1 or Migut.D01085.1